One subsystem of S31_minglc_871_04-11-2021 (andreas-wagner-uzh/community-assembly-2022), a genome-scale metabolic model of an organism or community that the file does not name: 3 reactions.
The model file names no subsystems; reactions are grouped by the subsystem or pathway that their identifiers have in BiGG, VMH, KEGG or MetaCyc, so a group may be only a fragment of its pathway.

1. Anthranilate,NADPH:oxygen oxidoreductase (1,2-hydroxylating,
   NADPH + O2 + H+ + anth → NADP + CO2 + NH3 + Catechol  (cytosol)

2. rxn04668
   Hydroxyquinol ⇌ 2 H+ + Hydroxybenzoquinone  (cytosol)

3. (S)-2-Hydroxy-2-(4-hydroxyphenyl)acetate:oxygen 1-oxidoreductase
   O2 + (S)-4-Hydroxymandelate ⇌ CO2 + H2O2 + p-Hydroxybenzaldehyde  (cytosol)

Subsystem: Aminobenzoate degradation